Cardiolipin Biosynthesis CL(i-12:0/a-21:0/i-24:0/i-15:0) (SMP0050728, PW051636)

Organism: Homo sapiens
Category: Disease

Description:
Cardiolipin (CL) is an important component of the inner mitochondrial membrane where it constitutes about 20% of the total lipid composition. It is essential for the optimal function of numerous enzymes that are involved in mitochondrial energy metabolism. (Wikipedia) Cardiolipin biosynthesis occurs mainly in the mitochondria, but there also exists an alternative synthesis route for CDP-diacylglycerol that takes place in the endoplasmic reticulum. This second route may supplement this pathway. All membrane-localized enzymes are coloured dark green in the image. First, dihydroxyacetone phosphate (or glycerone phosphate) from glycolysis is used by the cytosolic enzyme glycerol-3-phosphate dehydrogenase [NAD(+)] to synthesize sn-glycerol 3-phosphate. Second, the mitochondrial outer membrane enzyme glycerol-3-phosphate acyltransferase esterifies an acyl-group to the sn-1 position of sn-glycerol 3-phosphate to form 1-acyl-sn-glycerol 3-phosphate (lysophosphatidic acid or LPA). Third, the enzyme 1-acyl-sn-glycerol-3-phosphate acyltransferase converts LPA into phosphatidic acid (PA or 1,2-diacyl-sn-glycerol 3-phosphate) by esterifying an acyl-group to the sn-2 position of the glycerol backbone. PA is then transferred to the inner mitochondrial membrane to continue cardiolipin synthesis. Fourth, magnesium-dependent phosphatidate cytidylyltransferase catalyzes the conversion of PA into CDP-diacylglycerol. Fifth, CDP-diacylglycerol--glycerol-3-phosphate 3-phosphatidyltransferase synthesizes phosphatidylglycerophosphate (PGP). Sixth, phosphatidylglycerophosphatase and protein-tyrosine phosphatase dephosphorylates PGP to form phosphatidylglycerol (PG). Last, cardiolipin synthase catalyzes the synthesis of cardiolipin by transferring a phosphatidyl group from a second CDP-diacylglycerol to PG. It requires a divalent metal cation cofactor. Newly synthesized cardiolipins undergo remodeling, a process carried out by the enzyme tafazzin. A mutated tafazzin gene disrupts this post-synthetic remodeling and causes Barth syndrome (BTHS), an X-linked human disease (PMID: 16973164). BTHS patients seem to lack acyl specificity and consequently, many potential cardiolipin species can exist (PMID: 16226238).

Steps:
1. NADH + Dihydroxyacetone phosphate + Hydrogen Ion => NAD + Glycerol 3-phosphate; enzyme: Glycerol-3-phosphate dehydrogenase [NAD(+)], cytoplasmic (GPD1)
2. Isododecanoyl-CoA + Glycerol 3-phosphate => Coenzyme A + LPA(i-12:0/0:0); enzyme: Glycerol-3-phosphate acyltransferase 1, mitochondrial (GPAM)
3. LPA(i-12:0/0:0) + Anteisoheneicosanoyl-CoA => Coenzyme A + PA(i-12:0/a-21:0); enzyme: 1-acyl-sn-glycerol-3-phosphate acyltransferase epsilon (AGPAT5)
4. Cytidine triphosphate + PA(i-12:0/a-21:0) => CDP-DG(i-12:0/a-21:0) + Pyrophosphate; enzyme: Phosphatidate cytidylyltransferase 2 (CDS2); EC 2.7.7.41
5. CDP-DG(i-12:0/a-21:0) + Glycerol 3-phosphate => Cytidine monophosphate + PGP(i-12:0/a-21:0); enzyme: CDP-diacylglycerol--glycerol-3-phosphate 3-phosphatidyltransferase, mitochondrial (PGS1); EC 2.7.8.5
6. Water + PGP(i-12:0/a-21:0) => Phosphate + PG(i-12:0/a-21:0); enzyme: Phosphatidylglycerophosphatase and protein-tyrosine phosphatase 1 (PTPMT1)
7. PG(i-12:0/a-21:0) + CDP-DG(i-24:0/i-15:0) => Cytidine monophosphate + CL(i-12:0/a-21:0/i-24:0/i-15:0); enzyme: Cardiolipin synthase (CRLS1)

Linked pathways:
Glycolysis via Dihydroxyacetone phosphate

Proteins:
Phosphatidate cytidylyltransferase 2 (CDS2, O95674); Cardiolipin synthase (CRLS1, Q9UJA2); CDP-diacylglycerol--glycerol-3-phosphate 3-phosphatidyltransferase, mitochondrial (PGS1, Q32NB8); Glycerol-3-phosphate acyltransferase 1, mitochondrial (GPAM, Q9HCL2); Glycerol-3-phosphate dehydrogenase [NAD(+)], cytoplasmic (GPD1, P21695); Phosphatidylglycerophosphatase and protein-tyrosine phosphatase 1 (PTPMT1, Q8WUK0); 1-acyl-sn-glycerol-3-phosphate acyltransferase epsilon (AGPAT5, Q9NUQ2)

Metabolites:
Anteisoheneicosanoyl-CoA; CDP-DG(i-12:0/a-21:0); CDP-DG(i-24:0/i-15:0); CL(i-12:0/a-21:0/i-24:0/i-15:0); Coenzyme A; Cytidine monophosphate; Cytidine triphosphate; Dihydroxyacetone phosphate; Glycerol 3-phosphate; Hydrogen Ion; Isododecanoyl-CoA; LPA(i-12:0/0:0); NAD; NADH; PA(i-12:0/a-21:0); PG(i-12:0/a-21:0); PGP(i-12:0/a-21:0); Phosphate; Pyrophosphate; Water

References:
PMID 16678169, PMID 21173190, PMID 22409430, PMID 18238778, PMID 16460752, PMID 24549054, PMID 7772607, PMID 14702039, PMID 17974005